Cardiolipin Biosynthesis CL(10:0/a-21:0/a-21:0/i-24:0) (PW181802)

Organism: Homo sapiens
Category: Metabolic

Reactions among these elements
1. Dihydroxyacetone phosphate + NADH => Glycerol 3-phosphate + NAD; catalyst: Glycerol-3-phosphate dehydrogenase [NAD(+)], cytoplasmic (GPD1)
2. Decanoyl-CoA + Glycerol 3-phosphate => Coenzyme A + LysoPA(10:0/0:0); catalyst: Glycerol-3-phosphate acyltransferase (GPAM), glycerol-3-phosphate acyltransferase
3. LysoPA(10:0/0:0) + Anteisoheneicosanoyl-CoA => Coenzyme A + PA(10:0/a-21:0); catalyst: 1-Acyl-sn-glycerol-3-phosphate acyltransferase epsilon

Proteins
Glycerol-3-phosphate dehydrogenase [NAD(+)], cytoplasmic (GPD1, P21695); 1-Acyl-sn-glycerol-3-phosphate acyltransferase epsilon (AGPAT5, Q9NUQ2); Phosphatidate cytidylyltransferase 2 (CDS2, O95674); CDP-diacylglycerol--glycerol-3-phosphate 3-phosphatidyltransferase, mitochondrial (PGS1, Q32NB8); Phosphatidylglycerophosphatase and protein-tyrosine phosphatase 1 (PTPMT1, Q8WUK0); Cardiolipin synthase (CRLS1, Q9UJA2); Glycerol-3-phosphate acyltransferase

Genes in the diagram
GPAM

Metabolites
Anteisoheneicosanoyl-CoA; CDP-DG(a-21:0/i-24:0); Coenzyme A; Cytidine monophosphate; Cytidine triphosphate; Decanoyl-CoA; Dihydroxyacetone phosphate; Glycerol 3-phosphate; Hydrogen Ion; LysoPA(10:0/0:0); NAD; NADH; PA(10:0/a-21:0); PG(16:0/16:0); Phosphate; Pyrophosphate; Water

Summary
Cardiolipin (CL) is an important component of the inner mitochondrial membrane where it constitutes about 20% of the total lipid composition. It is essential for the optimal function of numerous enzymes that are involved in mitochondrial energy metabolism (Wikipedia). Cardiolipin biosynthesis occurs mainly in the mitochondria, but there also exists an alternative synthesis route for CDP-diacylglycerol that takes place in the endoplasmic reticulum. This second route may supplement this pathway. All membrane-localized enzymes are coloured dark green in the image. First, dihydroxyacetone phosphate (or glycerone phosphate) from glycolysis is used by the cytosolic enzyme glycerol-3-phosphate dehydrogenase [NAD(+)] to synthesize sn-glycerol 3-phosphate. Second, the mitochondrial outer membrane enzyme glycerol-3-phosphate acyltransferase esterifies an acyl-group to the sn-1 position of sn-glycerol 3-phosphate to form 1-acyl-sn-glycerol 3-phosphate (lysophosphatidic acid or LPA). Third, the enzyme 1-acyl-sn-glycerol-3-phosphate acyltransferase converts LPA into phosphatidic acid (PA or 1,2-diacyl-sn-glycerol 3-phosphate) by esterifying an acyl-group to the sn-2 position of the glycerol backbone. PA is then transferred to the inner mitochondrial membrane to continue cardiolipin synthesis. Fourth, magnesium-dependent phosphatidate cytidylyltransferase catalyzes the conversion of PA into CDP-diacylglycerol. Fifth, CDP-diacylglycerol--glycerol-3-phosphate 3-phosphatidyltransferase synthesizes phosphatidylglycerophosphate (PGP). Sixth, phosphatidylglycerophosphatase and protein-tyrosine phosphatase dephosphorylates PGP to form phosphatidylglycerol (PG). Last, cardiolipin synthase catalyzes the synthesis of cardiolipin by transferring a phosphatidyl group from a second CDP-diacylglycerol to PG. It requires a divalent metal cation cofactor.

References
PMID 16678169, PMID 21173190, PMID 22409430, PMID 16460752